Transport in Bifidobacterium gallicum DSM 20093 LMG 11596
Subsystem of EMBL GEMs Bifidobacterium gallicum DSM 20093 LMG 11596, a genome-scale metabolic model of Bifidobacterium gallicum DSM 20093 LMG 11596. It holds 57 reactions and 43 genes.
The model file names no subsystems; reactions are grouped by the subsystem or pathway that their identifiers have in BiGG, VMH, KEGG or MetaCyc, so a group may be only a fragment of its pathway.

- H+ [extracellular space] + 2-Phosphoglycolate [extracellular space] ⇌ 2-Phosphoglycolate [cytosol] + H+ [cytosol]. 2 Phosphoglycolate transport inout via proton symport, no gene assigned.
- L Arabinitol [extracellular space] ⇌ L Arabinitol [cytosol]. L arabinitol transport via passive diffusion, no gene assigned.
- Putrescine [cytosol] + Agmatine [periplasm] ⇌ Agmatine [cytosol] + Putrescine [periplasm]. Agmatine/putrescine antiporter (periplasm), encoded by WP_006294015.1 or WP_006295524.1.
- ATP [cytosol] + H2O [cytosol] + L-Arabinose [extracellular space] → ADP [cytosol] + L-Arabinose [cytosol] + H+ [cytosol] + Phosphate [cytosol]. L-arabinose transport via ABC system (EC 3.6.3.17), encoded by WP_006295907.1 and WP_044084455.1 and WP_044084475.1.
- ATP [cytosol] + Calcium [cytosol] + H2O [cytosol] → ADP [cytosol] + H+ [cytosol] + Phosphate [cytosol] + Calcium [extracellular space]. Calcium efflux  via ABC system (EC 3.6.3, 3.6.3.8), encoded by WP_006295683.1.
- ATP [cytosol] + H2O [cytosol] + Cellulose (n=6 repeating units) [extracellular space] → ADP [cytosol] + H+ [cytosol] + Phosphate [cytosol] + Cellulose (n=6 repeating units) [cytosol]. Oligo-cellulose (6) transport via ABC system, no gene assigned.
- CoA [extracellular space] ⇌ CoA [cytosol]. COAt, no gene assigned.
- Co2+ [cytosol] ⇌ Co2+ [extracellular space]. Cobalt (Co+2) transport via diffusion (extracellular to cytoplasm), no gene assigned.
- H+ [extracellular space] + Diacetyl [cytosol] → H+ [cytosol] + Diacetyl [extracellular space]. Diacetyl transport out via proton antiport, no gene assigned.
- D-Alanine [extracellular space] + H+ [extracellular space] ⇌ D-Alanine [cytosol] + H+ [cytosol]. D-alanine transport via proton symport, encoded by WP_044084331.1.
- Dodecanoate (n-C12:0) [periplasm] + H+ [periplasm] → Dodecanoate (n-C12:0) [cytosol] + H+ [cytosol]. Dodecanoate transport via proton symport, no gene assigned.
- H+ [extracellular space] + Dextrin [extracellular space] → H+ [cytosol] + Dextrin [cytosol]. Dextrin transport in via proton symport, no gene assigned.
- H+ [extracellular space] + D-Serine [extracellular space] ⇌ H+ [cytosol] + D-Serine [cytosol]. D-serine transport via proton symport, encoded by WP_044084331.1.
- Ethanolamine [extracellular space] + H+ [extracellular space] → Ethanolamine [cytosol] + H+ [cytosol]. Ethanolamine transport inout via proton symport, encoded by WP_006295215.1.
- ATP [cytosol] + H2O [cytosol] + Ethanesulfonate [extracellular space] → ADP [cytosol] + H+ [cytosol] + Phosphate [cytosol] + Ethanesulfonate [cytosol]. Ethanesulfonate transport via ABC system, encoded by WP_052295065.1 and WP_052380780.1 and WP_081450347.1.
- ATP [cytosol] + H2O [cytosol] + Fe2+ [extracellular space] → ADP [cytosol] + Fe2+ [cytosol] + H+ [cytosol] + Phosphate [cytosol]. Iron (II) transport via ABC system, encoded by WP_006295930.1 or (WP_006295050.1 and WP_044085228.1).
- ATP [cytosol] + H2O [cytosol] + Fe3+ [extracellular space] → ADP [cytosol] + Fe3+ [cytosol] + H+ [cytosol] + Phosphate [cytosol]. Iron (III) transport via ABC system (EC 3.6.3.30), encoded by WP_006295050.1 and WP_044085228.1.
- H+ [extracellular space] + Folate [extracellular space] ⇌ H+ [cytosol] + Folate [cytosol]. Folate transport via proton simport, no gene assigned.
- D-Glucuronate [extracellular space] + H+ [extracellular space] ⇌ D-Glucuronate [cytosol] + H+ [cytosol]. D-glucuronate transport via proton symport, reversible, no gene assigned.
- ATP [cytosol] + H2O [cytosol] + L-Glutamate [extracellular space] → ADP [cytosol] + L-Glutamate [cytosol] + H+ [cytosol] + Phosphate [cytosol]. L-glutamate transport via ABC system (EC 3.6.3.21), encoded by WP_006294818.1 and WP_006295056.1.
- ATP [cytosol] + H2O [cytosol] + Beta-1,3/1,4-glucan (Barley, n=6, Glc beta1->3,4 Glc) [extracellular space] → ADP [cytosol] + H+ [cytosol] + Phosphate [cytosol] + Beta-1,3/1,4-glucan (Barley, n=6, Glc beta1->3,4 Glc) [cytosol]. Glucan transport via ATP transporter, no gene assigned.
- ATP [cytosol] + H2O [cytosol] + Beta-1,3/1,4-glucan (Barley, n=4, Glc beta1->3,4 Glc) [extracellular space] → ADP [cytosol] + H+ [cytosol] + Phosphate [cytosol] + Beta-1,3/1,4-glucan (Barley, n=4, Glc beta1->3,4 Glc) [cytosol]. Glucan transport via ATP transporter, no gene assigned.
- ATP [cytosol] + H2O [cytosol] + Glycine [periplasm] → ADP [cytosol] + Glycine [cytosol] + H+ [cytosol] + Phosphate [cytosol]. Glycine transport via ABC system, encoded by WP_006295533.1 and WP_006295534.1 and WP_006295863.1 and WP_044084334.1 and WP_069187341.1.
- H+ [periplasm] + Hexadecanoate (n-C16:0) [periplasm] → H+ [cytosol] + Hexadecanoate (n-C16:0) [cytosol]. Hexadecanoate transport via proton symport, encoded by WP_044084868.1.
- H+ [extracellular space] + L-Histidine [extracellular space] ⇌ H+ [cytosol] + L-Histidine [cytosol]. L histidine reversible transport via proton symport, encoded by WP_006295524.1.
- H+ [extracellular space] + L-Isoleucine [extracellular space] ⇌ H+ [cytosol] + L-Isoleucine [cytosol]. L isoleucine reversible transport via proton symport, encoded by WP_081450351.1.
- H+ [extracellular space] + Myo-Inositol [extracellular space] ⇌ H+ [cytosol] + Myo-Inositol [cytosol]. Inositol transport in via proton symport, no gene assigned.
- Potassium [extracellular space] → Potassium [cytosol]. Potassium transport via uniport (facilitated diffusion), encoded by WP_006295675.1.
- H+ [extracellular space] + L-Leucine [extracellular space] ⇌ H+ [cytosol] + L-Leucine [cytosol]. L leucine reversible transport via proton symport, encoded by WP_081450351.1.
- ATP [cytosol] + H2O [cytosol] + Laminaribiose [extracellular space] → ADP [cytosol] + H+ [cytosol] + Phosphate [cytosol] + Laminaribiose [cytosol]. Laminoribiose transport via ABC-transporter, no gene assigned.
- ATP [cytosol] + H2O [cytosol] + Maltose [extracellular space] → ADP [cytosol] + H+ [cytosol] + Maltose [cytosol] + Phosphate [cytosol]. Maltose transport via ABC system (EC 3.6.3.19), encoded by WP_006295121.1 and WP_006295917.1 and WP_044084646.1.
- ATP [cytosol] + H2O [cytosol] + Maltotriose [extracellular space] → ADP [cytosol] + H+ [cytosol] + Maltotriose [cytosol] + Phosphate [cytosol]. Maltotriose transport via ABC system (EC 3.6.3), no gene assigned.
- ATP [cytosol] + H2O [cytosol] + L-Methionine [extracellular space] → ADP [cytosol] + H+ [cytosol] + L-Methionine [cytosol] + Phosphate [cytosol]. L-methionine transport via ABC system, encoded by (WP_006293906.1 and WP_006294241.1 and WP_022859559.1) or (WP_006294229.1 and WP_006294240.1 and WP_006294241.1).
- ATP [cytosol] + H2O [cytosol] + L methionine R oxide [extracellular space] → ADP [cytosol] + H+ [cytosol] + Phosphate [cytosol] + L methionine R oxide [cytosol]. L methionine R oxide transport via ABC system, encoded by WP_006294229.1 and WP_006294240.1 and WP_006294241.1.
- ATP [cytosol] + H2O [cytosol] + Magnesium [extracellular space] → ADP [cytosol] + H+ [cytosol] + Magnesium [cytosol] + Phosphate [cytosol]. Magnesium transport via ABC system (EC 3.6.3.2), encoded by WP_006294706.1.
- ATP [cytosol] + H2O [cytosol] + Mn2+ [extracellular space] → ADP [cytosol] + H+ [cytosol] + Mn2+ [cytosol] + Phosphate [cytosol]. Manganese transport via ABC system (EC 3.6.3.35), encoded by WP_006293948.1.
- ATP [cytosol] + H2O [cytosol] + Methanesulfonate [extracellular space] → ADP [cytosol] + H+ [cytosol] + Methanesulfonate [cytosol] + Phosphate [cytosol]. Methanesulfonate transport via ABC system, encoded by WP_052295065.1 and WP_052380780.1 and WP_081450347.1.
- Sodium [cytosol] + 2 H+ [extracellular space] → 2 H+ [cytosol] + Sodium [extracellular space]. Sodium proton antiporter (H:NA is 2), encoded by WP_006293924.1 or WP_044084365.1.
- H+ [periplasm] + Undecaprenyl diphosphate galactose-rhamnose-mannose-abequose-acetyl [cytosol] → H+ [cytosol] + Undecaprenyl diphosphate galactose-rhamnose-mannose-abequose-acetyl [periplasm]. O-antigen unit (O5) translocase, no gene assigned.
- Undecaprenyl diphosphate galactose-rhamnose-mannose-abequose-acetyl [periplasm] → Undecaprenyl diphosphate galactose-rhamnose-mannose-abequose-acetyl [extracellular space]. O-antigen unit (O5) translocase, no gene assigned.
- H+ [periplasm] + Octadecanoate (n-C18:0) [periplasm] → H+ [cytosol] + Octadecanoate (n-C18:0) [cytosol]. Octadecanoate transport via proton symport, no gene assigned.
- H+ [extracellular space] + Oxalate [extracellular space] → H+ [cytosol] + Oxalate [cytosol]. Oxalate transport in via proton symport, no gene assigned.
- H+ [extracellular space] + L-Phenylalanine [extracellular space] ⇌ H+ [cytosol] + L-Phenylalanine [cytosol]. L phenylalanine reversible transport via proton symport, encoded by WP_006295524.1.
- ATP [cytosol] + H2O [cytosol] + Phosphate [extracellular space] → ADP [cytosol] + H+ [cytosol] + 2 Phosphate [cytosol]. Phosphate transport via ABC system (EC 3.6.3.27), encoded by WP_006295325.1.
- H+ [extracellular space] + Raffinose [extracellular space] → H+ [cytosol] + Raffinose [cytosol]. Raffinose transport in via proton symport, no gene assigned.
- H+ [extracellular space] + Riboflavin [extracellular space] → H+ [cytosol] + Riboflavin [cytosol]. Riboflavin transport in via proton symport, no gene assigned.
- ATP [cytosol] + H2O [cytosol] + L-Serine [periplasm] → ADP [cytosol] + H+ [cytosol] + Phosphate [cytosol] + L-Serine [cytosol]. L-serine transport via ABC system (periplasm), encoded by WP_006295533.1 and WP_006295534.1 and WP_006295863.1 and WP_044084334.1 and WP_069187341.1.
- H+ [extracellular space] + L-Serine [extracellular space] ⇌ H+ [cytosol] + L-Serine [cytosol]. L serine reversible transport via proton symport, encoded by WP_044084331.1.
- H+ [extracellular space] + L-Tryptophan [extracellular space] ⇌ H+ [cytosol] + L-Tryptophan [cytosol]. L tryptophan reversible transport via proton symport, encoded by WP_006295524.1.
- H+ [extracellular space] + L-Tyrosine [extracellular space] ⇌ H+ [cytosol] + L-Tyrosine [cytosol]. L tyrosine reversible transport via proton symport, encoded by WP_006295524.1.
- H+ [extracellular space] + Uracil [extracellular space] → H+ [cytosol] + Uracil [cytosol]. Uracil transport in via proton symport, encoded by WP_006293952.1.
- H+ [extracellular space] + L-Valine [extracellular space] ⇌ H+ [cytosol] + L-Valine [cytosol]. L valine reversible transport via proton symport, encoded by WP_081450351.1.
- ATP [cytosol] + H2O [cytosol] + Xylotriose [extracellular space] → ADP [cytosol] + H+ [cytosol] + Phosphate [cytosol] + Xylotriose [cytosol]. Xylotriose ABC transport, no gene assigned.
- ATP [cytosol] + H2O [cytosol] + Xylobiose [extracellular space] → ADP [cytosol] + H+ [cytosol] + Phosphate [cytosol] + Xylobiose [cytosol]. Xylobiose ABC transport, no gene assigned.
- ATP [cytosol] + H2O [cytosol] + Zinc [extracellular space] → ADP [cytosol] + H+ [cytosol] + Phosphate [cytosol] + Zinc [cytosol]. Zinc transport via ABC system (EC 3.6.3.5), encoded by WP_006293948.1 or (WP_006295322.1 and WP_006295834.1 and WP_044085078.1).
- ATP [cytosol] + H2O [cytosol] + Cu2+ [extracellular space] → ADP [cytosol] + Cu2+ [cytosol] + H+ [cytosol] + Phosphate [cytosol]. Copper transport via ABC system (EC 3.6.3.4), no gene assigned.
- ATP [cytosol] + Cu2+ [cytosol] + H2O [cytosol] → ADP [cytosol] + H+ [cytosol] + Phosphate [cytosol] + Cu2+ [extracellular space]. Copper export via ATPase (EC 3.6.3.4), encoded by WP_006295555.1 or WP_044085276.1.